Reactions with no subsystem in Treponema denticola (strain ATCC 35405 / CIP 103919 / DSM 14222) (part 2 of 3)
Subsystem of Path2Models BMID000000141003, a genome-scale metabolic model of Treponema denticola (strain ATCC 35405 / CIP 103919 / DSM 14222). It holds 484 reactions and 207 genes.

159. alpha-L-fucoside fucohydrolase (MNXR56524_i), EC 3.2.1.51
   H2O + alpha-L-fucoside ⇌ L-fucose + a primary alcohol  (intracellular)
   Genes: MetaCyc_GJ7G_487_MONOMER

160. Glycerophosphodiester glycerophosphohydrolase (MNXR59196_i), EC 3.1.4.46
   H2O + glycerol 1-phosphodiester ⇌ H(+) + sn-glycerol 3-phosphate(2-) + a primary alcohol  (intracellular)
   Genes: MetaCyc_GJ7G_811_MONOMER or MetaCyc_GJ7G_970_MONOMER

161. alcohol:azurin oxidoreductase (MNXR37389_i), EC 1.1.9.1
   a primary alcohol + an oxidized azurin ⇌ aldehyde + a reduced azurin  (intracellular)
   Genes: MetaCyc_GJ7G_2556_MONOMER

162. MNXR37386_i, EC 1.1.2.7
   2 an oxidized cytochrome cL + a primary alcohol ⇌ 2 a reduced cytochrome cL + aldehyde  (intracellular)
   Genes: MetaCyc_GJ7G_2556_MONOMER

163. MNXR37387_i, EC 1.1.2.8
   a primary alcohol + 2 an oxidized cytochrome c550 ⇌ aldehyde + 2 a reduced cytochrome c550  (intracellular)
   Genes: MetaCyc_GJ7G_2556_MONOMER

164. MNXR61450_i, EC 1.11.1.15
   [protein]-disulfide + H2O + a primary alcohol ⇌ alkyl hydroperoxide + 2 peptidyl-cysteine  (intracellular)
   Genes: MetaCyc_GJ7G_11_MONOMER

165. MNXR63926_i, EC 1.11.1.15
   thioredoxin + alkyl hydroperoxide ⇌ thioredoxin disulfide + H2O + a primary alcohol  (intracellular)
   Genes: MetaCyc_GJ7G_11_MONOMER

166. MNXR63596_i, EC 1.8.4.11
   thioredoxin + a protein-L-methionine-(S)-S-oxide ⇌ thioredoxin disulfide + H2O + L-methionine zwitterion  (intracellular)
   Genes: MetaCyc_GJ7G_721_MONOMER

167. MNXR24120_i, EC 2.4.99.17
   2 H(+) + an epoxyqueuosine34 in tRNA + adenine + L-methionine zwitterion ⇌ a 7-aminomethyl-7-deazaguanosine34 in tRNA + S-adenosyl-L-methionine  (intracellular)
   Genes: MetaCyc_GJ7G_2495_MONOMER

168. MNXR63854_i, EC 2.4.2.29
   7-ammoniomethyl-7-deazaguanine + a guanine34 in tRNA ⇌ a 7-aminomethyl-7-deazaguanosine34 in tRNA + guanine  (intracellular)
   Genes: MetaCyc_GJ7G_445_MONOMER

169. MNXR62085_i, EC 2.4.2.29
   H(+) + queuine + a guanine34 in tRNA ⇌ guanine + queuosine at position 34 of a tRNA  (intracellular)
   Genes: MetaCyc_GJ7G_445_MONOMER

170. MNXR49556_i
   an epoxyqueuosine34 in tRNA ⇌ queuosine at position 34 of a tRNA  (intracellular)

171. MNXR37815_i, EC 2.1.1.151
   H(+) + S-adenosyl-L-homocysteine + cobalt-precorrin-3 ⇌ S-adenosyl-L-methionine + cobalt-precorrin-2  (intracellular)
   Genes: MetaCyc_GJ7G_2706_MONOMER

172. MNXR63145_i, EC 2.1.1.-
   H(+) + S-adenosyl-L-homocysteine + dTDP-3-N,N-dimethylamino-4-oxo-2,3,6-trideoxy-α-D-glucose ⇌ S-adenosyl-L-methionine + dTDP-3-N-methylamino-4-oxo-2,3,6-trideoxy-α-D-glucose  (intracellular)

173. MNXR63144_i, EC 2.1.1.-
   H(+) + S-adenosyl-L-homocysteine + dTDP-3-N-methylamino-4-oxo-2,3,6-trideoxy-α-D-glucose ⇌ S-adenosyl-L-methionine + dTDP-3-amino-4-oxo-2,3,6-trideoxy-α-D-glucose  (intracellular)

174. MNXR63153_i, EC 2.1.1.-
   2 H(+) + 2 S-adenosyl-L-homocysteine + dTDP-3-N,N-dimethylamino-4-oxo-2,3,6-trideoxy-α-D-glucose ⇌ 2 S-adenosyl-L-methionine + dTDP-3-amino-4-oxo-2,3,6-trideoxy-α-D-glucose  (intracellular)

175. MNXR63143_i, EC 2.6.1.-
   H(+) + 2-oxoglutarate + dTDP-3-amino-4-oxo-2,3,6-trideoxy-α-D-glucose ⇌ H(+) + dTDP-3,4-dioxo-2,6-dideoxy-D-glucose + L-glutamate  (intracellular)
   Genes: MetaCyc_GJ7G_1449_MONOMER

176. MNXR22437_i
   H(+) + dTDP-3,4-dioxo-2,6-dideoxy-D-glucose ⇌ dTDP-3,4-dioxo-2,6-dideoxy-D-glucose  (intracellular)

177. MNXR37935_i, EC 6.3.2.17
   a 5,10-methylene-tetrahydrofolate + ATP + L-glutamate ⇌ a 5,10-methylene-tetrahydrofolate + ADP + phosphate  (intracellular)
   Genes: MetaCyc_GJ7G_1099_MONOMER

178. MNXR37110_i, EC 6.3.2.17
   ATP + an N10-formyl-tetrahydrofolate + L-glutamate ⇌ ADP + an N10-formyl-tetrahydrofolate + phosphate  (intracellular)
   Genes: MetaCyc_GJ7G_1099_MONOMER

179. MNXR22733_i, EC 3.5.4.9
   5,10-methenyl-tetrahydropteroyl-[γ-Glu](n) + H2O ⇌ an N10-formyl-tetrahydrofolate  (intracellular)
   Genes: MetaCyc_GJ7G_13_MONOMER

180. MNXR24116_i
   H(+) + S-adenosyl-L-homocysteine + a [protein]-N5-methyl-L-glutamine ⇌ S-adenosyl-L-methionine + a [protein]-L-glutamine  (intracellular)
   Genes: MetaCyc_GJ7G_2532_MONOMER

181. S-adenosyl-L-methionine:tRNA 5-methylaminomethyl-2-thiouridine methyltransferase (MNXR59168_i), EC 2.1.1.61
   H(+) + S-adenosyl-L-homocysteine + tRNA containing 5-methylaminomethyl-2-thiouridylate ⇌ S-adenosyl-L-methionine + a tRNA containing 5-aminomethyl-2-thiouridine  (intracellular)
   Genes: MetaCyc_GJ7G_702_MONOMER

182. MNXR61903_i, EC 2.1.1.80
   S-adenosyl-L-methionine + peptidyl-glutamate ⇌ a protein-L-glutamate--O5-methyl-ester + S-adenosyl-L-homocysteine  (intracellular)
   Genes: MetaCyc_GJ7G_658_MONOMER

183. MNXR62022_i, EC 3.1.1.61
   methanol + peptidyl-glutamate ⇌ a protein-L-glutamate--O5-methyl-ester + H2O  (intracellular)
   Genes: MetaCyc_GJ7G_659_MONOMER

184. MNXR36765_i, EC 2.1.1.131
   2 H(+) + precorrin-4(8-) + S-adenosyl-L-homocysteine ⇌ S-adenosyl-L-methionine + precorrin-3B  (intracellular)
   Genes: MetaCyc_GJ7G_634_MONOMER

185. MNXR57541_i, EC 2.1.1.221
   H(+) + S-adenosyl-L-homocysteine + N1-methylguanine9 in tRNA ⇌ guanine9 in tRNA + S-adenosyl-L-methionine  (intracellular)
   Genes: MetaCyc_GJ7G_897_MONOMER

186. MNXR37816_i, EC 2.1.1.131
   H(+) + S-adenosyl-L-methionine + cobalt-precorrin-3 ⇌ S-adenosyl-L-homocysteine + cobalt-precorrin-4  (intracellular)
   Genes: MetaCyc_GJ7G_634_MONOMER

187. MNXR37817_i, EC 2.1.1.133
   S-adenosyl-L-homocysteine + cobalt-precorrin-5A ⇌ S-adenosyl-L-methionine + cobalt-precorrin-4  (intracellular)
   Genes: MetaCyc_GJ7G_625_MONOMER

188. MNXR57540_i, EC 2.1.1.228
   H(+) + S-adenosyl-L-homocysteine + N1-methylguanine37 in tRNA ⇌ guanine37 in tRNA + S-adenosyl-L-methionine  (intracellular)
   Genes: MetaCyc_GJ7G_897_MONOMER

189. RXN-13824
   precorrin-6B + S-adenosyl-L-methionine ⇌ precorrin-7: C44H52N4O14 + S-adenosyl-L-homocysteine + CO(2) + 3 H(+)  (intracellular)
   Genes: MetaCyc_GJ7G_2415_MONOMER

190. RXN-13826
   precorrin-7: C44H52N4O14 + S-adenosyl-L-methionine ⇌ precorrin-8X(7-) + S-adenosyl-L-homocysteine + 2 H(+)  (intracellular)
   Genes: MetaCyc_GJ7G_2416_MONOMER

191. MNXR62389_i, EC 2.1.1.197
   S-adenosyl-L-homocysteine + malonyl-CoA methyl ester ⇌ S-adenosyl-L-methionine + malonyl-CoA  (intracellular)

192. MNXR63788_i, EC 2.3.1.41
   H(+) + a palmitoyl-[acp] + malonyl-CoA ⇌ a 3-oxo-stearoyl-[acp] + CoA + CO(2)  (intracellular)
   Genes: MetaCyc_GJ7G_39_MONOMER or MetaCyc_GJ7G_613_MONOMER

193. RXN3O-1803
   a palmitoyl-[acp] + a malonyl-[acp] ⇌ a 3-oxo-stearoyl-[acp] + CO(2) + holo-[acyl-carrier protein]  (intracellular)

194. MNXR23932_i, EC 1.1.1.100
   H(+) + a 3-oxo-stearoyl-[acp] + NADPH ⇌ a (R)-3-hydroxystearoyl-[acp] + NADP(+)  (intracellular)

195. MNXR23933_i, EC 4.2.1.59
   a trans-octadec-2-enoyl-[acp] + H2O ⇌ a (R)-3-hydroxystearoyl-[acp]  (intracellular)

196. MNXR63147_i, EC 1.1.1.-
   H(+) + NADPH + dTDP-3-N,N-dimethylamino-4-oxo-2,3,6-trideoxy-α-L-glucose ⇌ NADP(+) + dTDP-L-megosamine  (intracellular)

197. MNXR23894_i
   H(+) + a cis-vaccen-2-enoyl-[acp] + NADPH ⇌ a cis-vaccenoyl-[acp] + NADP(+)  (intracellular)

198. MNXR37890_i, EC 3.1.2.14
   H(+) + cis-vaccenate + holo-[acyl-carrier protein] ⇌ a cis-vaccenoyl-[acp] + H2O  (intracellular)

199. MNXR20967_i, EC 1.3.1.10
   H(+) + a trans-Δ3-cis-Δ7-tetradecenoyl-[acp] + NADPH ⇌ a cis-Δ7-tetradecenoyl-[acp] + NADP(+)  (intracellular)

200. MNXR37316_i, EC 2.3.1.41
   a 3-oxo-cis-Δ9-hexadecenoyl-[acp] + CO(2) + holo-[acyl-carrier protein] ⇌ a cis-Δ7-tetradecenoyl-[acp] + a malonyl-[acp]  (intracellular)

201. MNXR64020_i, EC 2.3.1.41
   a cis-delta11-3-oxo-C30:1-[acp] + CO(2) + holo-[acyl-carrier protein] ⇌ a cis-delta9-C28:1-[acp] + a malonyl-[acp]  (intracellular)
   Genes: MetaCyc_GJ7G_39_MONOMER or MetaCyc_GJ7G_613_MONOMER

202. MNXR64045_i, EC 2.3.1.41
   a cis-delta5-C24:1-[acp] + a malonyl-[acp] ⇌ a cis-delta7-3-oxo-C26:1-[acp] + CO(2) + holo-[acyl-carrier protein]  (intracellular)
   Genes: MetaCyc_GJ7G_39_MONOMER or MetaCyc_GJ7G_613_MONOMER

203. MNXR64052_i, EC 1.1.1.100
   H(+) + a cis-delta7-3-oxo-C26:1-[acp] + NADPH ⇌ a cis-delta7-3-hydroxyC26:1-[acp] + NADP(+)  (intracellular)

204. MNXR20971_i, EC 1.3.1.10
   H(+) + a trans-Δ3-cis-Δ9-hexadecenoyl-[acp] + NADPH ⇌ NADP(+) + a palmitoleoyl-[acp]  (intracellular)

205. MNXR36778_i, EC 2.3.1.179
   a 3-oxo-cis-vaccenoyl-[acp] + CO(2) + holo-[acyl-carrier protein] ⇌ a palmitoleoyl-[acp] + a malonyl-[acp]  (intracellular)

206. MNXR37888_i, EC 3.1.2.14
   H2O + a palmitoleoyl-[acp] ⇌ H(+) + holo-[acyl-carrier protein] + palmitoleate  (intracellular)

207. MNXR64034_i, EC 2.3.1.41
   a cis-delta11-C30:1-[acp] + a malonyl-[acp] ⇌ a cis-delta13-3-oxo-C32:1-[acp] + CO(2) + holo-[acyl-carrier protein]  (intracellular)
   Genes: MetaCyc_GJ7G_39_MONOMER or MetaCyc_GJ7G_613_MONOMER

208. MNXR64039_i, EC 1.1.1.100
   H(+) + a cis-delta13-3-oxo-C32:1-[acp] + NADPH ⇌ a cis-delta13-3-hydroxyC32:1-[acp] + NADP(+)  (intracellular)

209. MNXR62989_i, EC 1.1.1.100
   H(+) + NADPH + 3-oxo-docosapentaenoyl-CoA ⇌ NADP(+) + 3-hydroxy-docosapentaenoyl-CoA  (intracellular)
   Genes: MetaCyc_GJ7G_609_MONOMER

210. MNXR21506_i, EC 1.1.1.100
   H(+) + a 3-oxo-glutaryl-[acp] methyl ester + NADPH ⇌ a 3R-hydroxyglutaryl-[acp] methyl ester + NADP(+)  (intracellular)
   Genes: MetaCyc_GJ7G_609_MONOMER

211. MNXR21507_i, EC 4.2.1.59
   a 3R-hydroxyglutaryl-[acp] methyl ester ⇌ an enoylglutaryl-[acp] methyl ester + H2O  (intracellular)

212. MNXR19616_i, EC 1.1.1.100
   H(+) + NADPH + a 3-oxoacyl-[acp] ⇌ NADP(+) + a (3R)-3-hydroxyacyl-[acyl-carrier protein]  (intracellular)
   Genes: MetaCyc_GJ7G_609_MONOMER

213. MNXR19611_i, EC 4.2.1.59
   H2O + a trans-2-enoyl-[acyl-carrier protein] ⇌ a (3R)-3-hydroxyacyl-[acyl-carrier protein]  (intracellular)

214. MNXR23888_i, EC 1.1.1.100
   H(+) + a 3-oxo-petroslinoyl-[acp] + NADPH ⇌ a (R)-3-hydroxypetroselinoyl-[acp] + NADP(+)  (intracellular)

215. MNXR32099_i, EC 1.3.1.54
   H(+) + NADPH + precorrin-6A ⇌ NADP(+) + precorrin-6B  (intracellular)
   Genes: MetaCyc_GJ7G_635_MONOMER

216. MNXR64051_i, EC 1.1.1.100
   H(+) + a cis-delta15-3-oxo-C34:1-[acp] + NADPH ⇌ a cis-delta15-3-hydroxyC34:1-[acp] + NADP(+)  (intracellular)

217. MNXR64059_i, EC 1.1.1.100
   H(+) + a cis,cis-delta19,37-3-oxo-C56:2-[acp] + NADPH ⇌ a cis,cis-delta19,37-3-hydroxy-C56:2-[acp] + NADP(+)  (intracellular)
   Genes: MetaCyc_GJ7G_609_MONOMER

218. MNXR64065_i, EC 1.1.1.100
   H(+) + a cis,cis-delta15,27-3-oxo-C46:2-[acp] + NADPH ⇌ a cis,cis-delta15,27-3-hydroxyC46:2-[acp] + NADP(+)  (intracellular)
   Genes: MetaCyc_GJ7G_609_MONOMER

219. MNXR64073_i, EC 1.1.1.100
   H(+) + a cis,cis-delta9,27-3-oxo-C46:2-[acp] + NADPH ⇌ a cis,cis-delta9,27-3-hydroxyC46:2-[acp] + NADP(+)  (intracellular)
   Genes: MetaCyc_GJ7G_609_MONOMER

220. MNXR20331_i, EC 1.3.1.10
   H(+) + a trans-2-enoyl-[acyl-carrier protein] + NADPH ⇌ NADP(+) + a 2,3,4-saturated fatty acyl-[acp]  (intracellular)

221. MNXR36837_i, EC 2.3.1.41
   CO(2) + a 3-oxoacyl-[acp] + holo-[acyl-carrier protein] ⇌ a 2,3,4-saturated fatty acyl-[acp] + a malonyl-[acp]  (intracellular)
   Genes: MetaCyc_GJ7G_39_MONOMER or MetaCyc_GJ7G_613_MONOMER

222. MNXR20330_i, EC 1.3.1.9
   H(+) + NADH(2-) + a trans-2-enoyl-[acyl-carrier protein] ⇌ a 2,3,4-saturated fatty acyl-[acp] + NAD(+)  (intracellular)

223. MNXR23951_i, EC 1.3.1.9
   H(+) + NADH(2-) + a trans-Δ2-decenoyl-[acp] ⇌ a decanoyl-[acp] + NAD(+)  (intracellular)

224. MNXR37883_i, EC 2.3.1.41
   CO(2) + a 3-oxo-dodecanoyl-[acp] + holo-[acyl-carrier protein] ⇌ a decanoyl-[acp] + a malonyl-[acp]  (intracellular)

225. MNXR63795_i, EC 2.3.1.41
   H(+) + a decanoyl-[acp] + malonyl-CoA ⇌ CoA + CO(2) + a 3-oxo-dodecanoyl-[acp]  (intracellular)
   Genes: MetaCyc_GJ7G_39_MONOMER or MetaCyc_GJ7G_613_MONOMER

226. MNXR23874_i, EC 1.1.1.100
   H(+) + NADPH + a 3-oxo-dodecanoyl-[acp] ⇌ a (R)-3-hydroxydodecanoyl-[acp] + NADP(+)  (intracellular)

227. MNXR23875_i, EC 4.2.1.59
   H2O + a trans dodec-2-enoyl-[acp] ⇌ a (R)-3-hydroxydodecanoyl-[acp]  (intracellular)

228. MNXR23878_i, EC 1.1.1.100
   H(+) + NADPH + a 3-oxo-myristoyl-[acp] ⇌ NADP(+) + an (3R)-3-hydroxymyristoyl-[acp]  (intracellular)

229. MNXR23879_i, EC 4.2.1.59
   H2O + a trans tetradec-2-enoyl-[acp] ⇌ an (3R)-3-hydroxymyristoyl-[acp]  (intracellular)
   Genes: MetaCyc_GJ7G_835_MONOMER

230. MNXR24130_i, EC 1.1.1.100
   H(+) + a 3-oxo-cis-Δ5-dodecenoyl-[acp] + NADPH ⇌ a 3R-hydroxy cis Δ5-dodecenoyl-[acp] + NADP(+)  (intracellular)
   Genes: MetaCyc_GJ7G_609_MONOMER

231. MNXR24131_i, EC 4.2.1.59
   a trans-Δ3-cis-Δ5-dodecenoyl-[acp] + H2O ⇌ a 3R-hydroxy cis Δ5-dodecenoyl-[acp]  (intracellular)

232. MNXR64011_i, EC 1.1.1.100
   H(+) + a cis,cis-delta13,31-3-oxo-C50:2-[acp] + NADPH ⇌ a cis,cis-delta13,31-3-hydroxy C50:2-[acp] + NADP(+)  (intracellular)
   Genes: MetaCyc_GJ7G_609_MONOMER

233. MNXR24442_i, EC 1.1.1.100
   NADPH + a 3-oxo-behenoyl-[acp] ⇌ NADP(+) + a (R)-3-hydroxybehenoyl-[acp]  (intracellular)
   Genes: MetaCyc_GJ7G_609_MONOMER

234. MNXR23868_i, EC 1.1.1.100
   H(+) + NADPH + a 3-oxo-octanoyl-[acp] ⇌ a (R)-3-hydroxyoctanoyl-[acp] + NADP(+)  (intracellular)

235. MNXR20007_i, EC 4.2.1.59
   H2O + a trans oct-2-enoyl-[acp] ⇌ a (R)-3-hydroxyoctanoyl-[acp]  (intracellular)

236. MNXR64037_i, EC 1.1.1.100
   H(+) + a cis,cis-delta9,21-3-oxo-C40:2-[acp] + NADPH ⇌ a cis,cis-delta9,21-3-hydroxyC40:2-[acp] + NADP(+)  (intracellular)
   Genes: MetaCyc_GJ7G_609_MONOMER

237. MNXR23871_i, EC 1.1.1.100
   H(+) + NADPH + a 3-oxo-decanoyl-[acp] ⇌ NADP(+) + an (R)-3-hydroxydecanoyl-[acp]  (intracellular)

238. MNXR20342_i, EC 4.2.1.59
   H2O + a trans-Δ2-decenoyl-[acp] ⇌ an (R)-3-hydroxydecanoyl-[acp]  (intracellular)

239. MNXR64025_i, EC 1.1.1.100
   H(+) + a cis,cis-delta17,35-3-oxo-C54:2-[acp] + NADPH ⇌ a cis,cis-delta17,35-3-hydroxyC54:2-[acp] + NADP(+)  (intracellular)
   Genes: MetaCyc_GJ7G_609_MONOMER

240. MNXR64058_i, EC 1.1.1.100
   H(+) + a cis,cis-delta5,17-3-oxo-C36:2-[acp] + NADPH ⇌ a cis,cis-delta5,17-3-hydroxyC36:2[acp] + NADP(+)  (intracellular)
   Genes: MetaCyc_GJ7G_609_MONOMER

241. MNXR64075_i, EC 1.1.1.100
   H(+) + a cis,cis-delta11,23-3-oxo-C42:2-[acp] + NADPH ⇌ a cis,cis-delta11,23-3-hydroxyC42:2-[acp] + NADP(+)  (intracellular)
   Genes: MetaCyc_GJ7G_609_MONOMER

242. MNXR23861_i, EC 1.1.1.100
   H(+) + NADPH + an acetoacetyl-[acp] ⇌ NADP(+) + a (R)-3-hydroxybutanoyl-[acp]  (intracellular)
   Genes: MetaCyc_GJ7G_609_MONOMER

243. MNXR20006_i, EC 4.2.1.59
   H2O + a crotonyl-[acp] ⇌ a (R)-3-hydroxybutanoyl-[acp]  (intracellular)

244. MNXR62733_i, EC 1.1.1.100
   H(+) + NADPH + 3-oxo-eicosatrienoyl-CoA ⇌ NADP(+) + 3-hydroxy-eicosatrienoyl-CoA  (intracellular)
   Genes: MetaCyc_GJ7G_609_MONOMER

245. MNXR23864_i, EC 1.1.1.100
   H(+) + NADPH + a 3-oxo-hexanoyl-[acp] ⇌ an (R)-3-hydroxyhexanoyl-[acp] + NADP(+)  (intracellular)

246. MNXR23865_i, EC 4.2.1.59
   H2O + a trans hex-2-enoyl-[acp] ⇌ an (R)-3-hydroxyhexanoyl-[acp]  (intracellular)

247. MNXR20969_i, EC 1.1.1.100
   H(+) + a 3-oxo-cis-Δ9-hexadecenoyl-[acp] + NADPH ⇌ a 3R-hydroxy cis Δ9-hexadecenoyl-[acp] + NADP(+)  (intracellular)

248. MNXR20970_i, EC 4.2.1.59
   a 3R-hydroxy cis Δ9-hexadecenoyl-[acp] ⇌ a trans-Δ3-cis-Δ9-hexadecenoyl-[acp] + H2O  (intracellular)

249. MNXR62742_i, EC 1.1.1.100
   H(+) + NADPH + a 3-oxo-docosapentaenoyl [acp] ⇌ NADP(+) + 3R-hydroxy-docosapentaenoyl [acp]  (intracellular)

250. MNXR64056_i, EC 1.1.1.100
   H(+) + a cis,cis-delta7,25-3-oxo-C44:2-[acp] + NADPH ⇌ a cis,cis-delta7,25-3-hydroxyC44:2-[acp] + NADP(+)  (intracellular)
   Genes: MetaCyc_GJ7G_609_MONOMER

251. MNXR64080_i, EC 1.1.1.100
   H(+) + a cis-delta5-3-oxo-C24:1-[acp] + NADPH ⇌ a cis-delta5-3-hydroxyC24:1-[acp] + NADP(+)  (intracellular)

252. MNXR64017_i, EC 1.1.1.100
   H(+) + a cis,cis-delta15,33-3-oxo-C52:2-[acp] + NADPH ⇌ a cis,cis-delta15,33-3-hydroxy C52:2-[acp] + NADP(+)  (intracellular)
   Genes: MetaCyc_GJ7G_609_MONOMER

253. MNXR64024_i, EC 1.1.1.100
   H(+) + a cis,cis-delta5,23-3-oxo-C42:2-[acp] + NADPH ⇌ a cis,cis-delta5,23-3-hydroxyC42:2-[acp] + NADP(+)  (intracellular)
   Genes: MetaCyc_GJ7G_609_MONOMER

254. MNXR64091_i, EC 1.1.1.100
   H(+) + a cis,cis-delta19,31-3-oxo-C50:2-[acp] + NADPH ⇌ a cis,cis-delta19,31-3-hydroxyC50:2-[acp] + NADP(+)  (intracellular)
   Genes: MetaCyc_GJ7G_609_MONOMER

255. MNXR21510_i, EC 1.1.1.100
   H(+) + a 3-oxo-pimelyl-[acp] methyl ester + NADPH ⇌ a 3R-hydroxypimelyl-[acp] methyl ester + NADP(+)  (intracellular)

256. MNXR21511_i, EC 4.2.1.59
   a 3R-hydroxypimelyl-[acp] methyl ester ⇌ an enoylpimelyl-[acp] methyl ester + H2O  (intracellular)

257. MNXR21512_i, EC 1.3.1.10
   H(+) + an enoylpimelyl-[acp] methyl ester + NADPH ⇌ a pimelyl-[acp] methyl ester + NADP(+)  (intracellular)

258. MNXR21513_i, EC 3.1.1.85
   H(+) + a pimelyl-[acp] + methanol ⇌ a pimelyl-[acp] methyl ester + H2O  (intracellular)

259. MNXR64040_i, EC 1.1.1.100
   H(+) + a cis,cis-delta7,19-3-oxo-C38:2-[acp] + NADPH ⇌ a cis,cis-delta7,19-3-hydroxyC38:2-[acp] + NADP(+)  (intracellular)
   Genes: MetaCyc_GJ7G_609_MONOMER

260. MNXR64074_i, EC 1.1.1.100
   H(+) + a cis,cis-delta21,39-3-oxo-C58:2-[acp] + NADPH ⇌ a cis,cis-delta21,39-3-hydroxyC58:2-[acp] + NADP(+)  (intracellular)
   Genes: MetaCyc_GJ7G_609_MONOMER

261. MNXR64085_i, EC 1.1.1.100
   H(+) + a cis,cis-delta11,29-3-oxo-C48:2-[acp] + NADPH ⇌ a cis,cis-delta11,29-3-hydroxy C48:2-[acp] + NADP(+)  (intracellular)
   Genes: MetaCyc_GJ7G_609_MONOMER

262. MNXR20965_i, EC 1.1.1.100
   H(+) + a 3-oxo-cis-Δ7-tetradecenoyl-[acp] + NADPH ⇌ a 3R-hydroxy cis Δ7-tetradecenoyl-[acp] + NADP(+)  (intracellular)
   Genes: MetaCyc_GJ7G_609_MONOMER

263. MNXR20966_i, EC 4.2.1.59
   a 3R-hydroxy cis Δ7-tetradecenoyl-[acp] ⇌ a trans-Δ3-cis-Δ7-tetradecenoyl-[acp] + H2O  (intracellular)

264. MNXR23892_i, EC 1.1.1.100
   H(+) + a 3-oxo-cis-vaccenoyl-[acp] + NADPH ⇌ a (R)-3-hydroxy-cis-vaccenoyl-[acp] + NADP(+)  (intracellular)

265. MNXR23893_i, EC 4.2.1.59
   a (R)-3-hydroxy-cis-vaccenoyl-[acp] ⇌ a cis-vaccen-2-enoyl-[acp] + H2O  (intracellular)

266. MNXR64031_i, EC 1.1.1.100
   H(+) + a cis,cis-delta13,25-3-oxo-C44:2-[acp] + NADPH ⇌ a cis,cis-delta13,25-3-hydroxyC44:2-[acp] + NADP(+)  (intracellular)
   Genes: MetaCyc_GJ7G_609_MONOMER

267. MNXR64043_i, EC 1.1.1.100
   H(+) + a cis-delta21-3-oxo-C40:1-[acp] + NADPH ⇌ a cis-delta21-3-hydroxyC40:1-[acp] + NADP(+)  (intracellular)

268. MNXR23882_i, EC 1.1.1.100
   H(+) + NADPH + a 3-oxo-palmitoyl-[acp] ⇌ an (R)-3-hydroxypalmitoyl-[acp] + NADP(+)  (intracellular)

269. MNXR20008_i, EC 4.2.1.59
   H2O + a trans hexadecenoyl-[acp] ⇌ an (R)-3-hydroxypalmitoyl-[acp]  (intracellular)

270. MNXR64021_i, EC 1.1.1.100
   H(+) + a cis-delta11-3-oxo-C30:1-[acp] + NADPH ⇌ a cis-delta11-3-hydroxyC30:1-[acp] + NADP(+)  (intracellular)

271. MNXR64035_i, EC 1.1.1.100
   H(+) + a cis-delta9-3-oxo-C28:1-[acp] + NADPH ⇌ a cis-delta9-3-hydroxyC28:1-[acp] + NADP(+)  (intracellular)

272. MNXR64079_i, EC 1.1.1.100
   H(+) + a cis,cis-delta17,29-3-oxo-C48:2-[acp] + NADPH ⇌ a cis,cis-delta17,29-3-hydroxyC48:2-[acp] + NADP(+)  (intracellular)
   Genes: MetaCyc_GJ7G_609_MONOMER

273. MNXR63794_i, EC 2.3.1.41
   H(+) + an octanoyl-[acp] + malonyl-CoA ⇌ CoA + CO(2) + a 3-oxo-decanoyl-[acp]  (intracellular)
   Genes: MetaCyc_GJ7G_39_MONOMER or MetaCyc_GJ7G_613_MONOMER

274. MNXR37882_i, EC 2.3.1.41
   CO(2) + a 3-oxo-decanoyl-[acp] + holo-[acyl-carrier protein] ⇌ an octanoyl-[acp] + a malonyl-[acp]  (intracellular)

275. MNXR23950_i, EC 1.3.1.9
   H(+) + NADH(2-) + a trans oct-2-enoyl-[acp] ⇌ an octanoyl-[acp] + NAD(+)  (intracellular)

276. MNXR23949_i, EC 1.3.1.9
   H(+) + NADH(2-) + a trans hex-2-enoyl-[acp] ⇌ a hexanoyl-[acp] + NAD(+)  (intracellular)

277. MNXR63793_i, EC 2.3.1.41
   H(+) + a hexanoyl-[acp] + malonyl-CoA ⇌ CoA + CO(2) + a 3-oxo-octanoyl-[acp]  (intracellular)
   Genes: MetaCyc_GJ7G_39_MONOMER or MetaCyc_GJ7G_613_MONOMER

278. MNXR37881_i, EC 2.3.1.41
   CO(2) + a 3-oxo-octanoyl-[acp] + holo-[acyl-carrier protein] ⇌ a malonyl-[acp] + a hexanoyl-[acp]  (intracellular)

279. MNXR64047_i, EC 2.3.1.41
   a cis-delta13-C32:1-[acp] + a malonyl-[acp] ⇌ a cis-delta15-3-oxo-C34:1-[acp] + CO(2) + holo-[acyl-carrier protein]  (intracellular)
   Genes: MetaCyc_GJ7G_39_MONOMER or MetaCyc_GJ7G_613_MONOMER

280. MNXR64038_i, EC 2.3.1.41
   a cis-docos-3-enoyl-[acp] + a malonyl-[acp] ⇌ a cis-delta5-3-oxo-C24:1-[acp] + CO(2) + holo-[acyl-carrier protein]  (intracellular)
   Genes: MetaCyc_GJ7G_39_MONOMER or MetaCyc_GJ7G_613_MONOMER

281. MNXR61508_i, EC 2.3.1.41
   CO(2) + a 3-oxoacyl-[acp] + holo-[acyl-carrier protein] ⇌ a malonyl-[acp] + acyl-[acyl-carrier protein]  (intracellular)
   Genes: MetaCyc_GJ7G_39_MONOMER or MetaCyc_GJ7G_613_MONOMER

282. MNXR24531_i, EC 2.3.1.41
   CoA + CO(2) + a 3-oxo-behenoyl-[acp] ⇌ icosanoyl-CoA(4-) + a malonyl-[acp]  (intracellular)
   Genes: MetaCyc_GJ7G_39_MONOMER or MetaCyc_GJ7G_613_MONOMER

283. MNXR47463_i, EC 2.3.1.41
   CO(2) + an acetoacetyl-[acp] + holo-[acyl-carrier protein] ⇌ acetyl-[acyl-carrier protein] + a malonyl-[acp]  (intracellular)

284. MNXR64018_i, EC 2.3.1.41
   a cis-delta19-C38:1-[acp] + a malonyl-[acp] ⇌ a cis-delta21-3-oxo-C40:1-[acp] + CO(2) + holo-[acyl-carrier protein]  (intracellular)

285. MNXR63775_i, EC 3.1.2.14
   H2O + a stearoyl-[acp] ⇌ H(+) + stearate + holo-[acyl-carrier protein]  (intracellular)

286. MNXR37880_i, EC 2.3.1.41
   CO(2) + a 3-oxo-hexanoyl-[acp] + holo-[acyl-carrier protein] ⇌ a butyryl-[acp] + a malonyl-[acp]  (intracellular)

287. MNXR23948_i, EC 1.3.1.9
   H(+) + NADH(2-) + a crotonyl-[acp] ⇌ a butyryl-[acp] + NAD(+)  (intracellular)

288. MNXR63792_i, EC 2.3.1.41
   H(+) + a butyryl-[acp] + malonyl-CoA ⇌ CoA + CO(2) + a 3-oxo-hexanoyl-[acp]  (intracellular)
   Genes: MetaCyc_GJ7G_39_MONOMER or MetaCyc_GJ7G_613_MONOMER

289. MNXR63796_i, EC 2.3.1.41
   H(+) + a dodecanoyl-[acp] + malonyl-CoA ⇌ CoA + CO(2) + a 3-oxo-myristoyl-[acp]  (intracellular)
   Genes: MetaCyc_GJ7G_39_MONOMER or MetaCyc_GJ7G_613_MONOMER

290. MNXR64033_i, EC 2.3.1.41
   a cis-delta7-C26:1-[acp] + a malonyl-[acp] ⇌ a cis-delta9-3-oxo-C28:1-[acp] + CO(2) + holo-[acyl-carrier protein]  (intracellular)

291. MNXR37931_i
   a cis-Δ3-decenoyl-[acp] + a malonyl-[acp] ⇌ a 3-oxo-cis-Δ5-dodecenoyl-[acp] + CO(2) + holo-[acyl-carrier protein]  (intracellular)

292. MNXR37790_i
   a 3-oxo-petroslinoyl-[acp] + CO(2) + holo-[acyl-carrier protein] ⇌ a Δ4-hexadecenoyl-[acp] + a malonyl-[acp]  (intracellular)

293. MNXR62388_i, EC 2.3.1.180
   a 3-oxo-glutaryl-[acp] methyl ester + CoA + CO(2) ⇌ a malonyl-[acp] + malonyl-CoA methyl ester  (intracellular)

294. MNXR62017_i, EC 2.3.1.39
   H(+) + holo-[acyl-carrier protein] + malonyl-CoA ⇌ CoA + a malonyl-[acp]  (intracellular)
   Genes: MetaCyc_GJ7G_612_MONOMER

295. MNXR63643_i
   H(+) + H2O + (S)-1-pyrroline-5-carboxylate + malonyl-CoA ⇌ CoA + CO(2) + (2S,5S)-carboxymethylproline  (intracellular)
   Genes: MetaCyc_GJ7G_2248_MONOMER

296. MNXR63219_i
   H(+) + a 2(R)-hydroperoxy fatty acid ⇌ CO(2) + H2O + fatty aldehyde  (intracellular)

297. MNXR20389_i, EC 1.4.4.2
   glycine + a [glycine-cleavage complex H protein] N6-lipoyl-L-lysine ⇌ a [glycine-cleavage complex H protein] N6-aminomethyldihydrolipoyl-L-lysine + CO(2)  (intracellular)
   Genes: MetaCyc_GJ7G_1650_MONOMER or MetaCyc_GJ7G_1651_MONOMER

298. MNXR21100_i, EC 1.1.1.1
   H(+) + NADH(2-) + 3-methoxy-4-hydroxyphenylglycolaldehyde ⇌ 3-methoxy-4-hydroxyphenylglycol + NAD(+)  (intracellular)
   Genes: MetaCyc_GJ7G_2556_MONOMER

299. MNXR22914_i, EC 1.1.1.1
   H(+) + NADH(2-) + 3-methylthiopropanal ⇌ 3-methylthiopropanol + NAD(+)  (intracellular)
   Genes: MetaCyc_GJ7G_2556_MONOMER

300. Secondary_alcohol:NAD+ oxidoreductase (MNXR8926_i), EC 1.1.1.1, 1.1.1.-
   H(+) + NADH(2-) + ketone ⇌ a secondary alcohol + NAD(+)  (intracellular)
   Genes: MetaCyc_GJ7G_2556_MONOMER

301. RXN66-478
   phytol + NAD(+) ⇌ phytenal: C20H38O + NADH(2-) + H(+)  (intracellular)
   Genes: MetaCyc_GJ7G_2556_MONOMER

302. 3-Methylbutanol:NAD(P) oxidoreductase (MNXR16261_i), EC 1.1.1.1, 1.1.1.265
   H(+) + NADH(2-) + 3-methylbutanal ⇌ isoamylol + NAD(+)  (intracellular)
   Genes: MetaCyc_GJ7G_2556_MONOMER

303. MNXR22689_i, EC 1.1.1.1
   H(+) + NADH(2-) + 3-indoleglycolaldehyde ⇌ NAD(+) + indole-3-glycol  (intracellular)
   Genes: MetaCyc_GJ7G_2556_MONOMER

304. MNXR22908_i, EC 1.1.1.1
   H(+) + NADH(2-) + 2-methylbutanal ⇌ 2-methylbutan-1-ol + NAD(+)  (intracellular)
   Genes: MetaCyc_GJ7G_2556_MONOMER

305. L-iditol:NAD+ 2-oxidoreductase (MNXR10015_i), EC 1.1.1.14
   H(+) + NADH(2-) + L-sorbopyranose ⇌ L-iditol + NAD(+)  (intracellular)
   Genes: MetaCyc_GJ7G_76_MONOMER

306. MNXR21907_i, EC 1.1.1.14
   H(+) + NADH(2-) + keto-D-fructose ⇌ D-glucitol + NAD(+)  (intracellular)
   Genes: MetaCyc_GJ7G_76_MONOMER

307. MNXR21032_i, EC 1.1.1.1
   H(+) + NADH(2-) + (5-hydroxyindol-3-yl)acetaldehyde ⇌ NAD(+) + 5-hydroxytryptophol  (intracellular)
   Genes: MetaCyc_GJ7G_2556_MONOMER

308. MNXR26379_i, EC 1.17.1.4
   2 H(+) + NADH(2-) + urate ⇌ 9H-xanthine + H2O + NAD(+)  (intracellular)
   Genes: MetaCyc_GJ7G_738_MONOMER

309. MNXR23934_i, EC 1.3.1.9
   H(+) + NADH(2-) + a trans-octadec-2-enoyl-[acp] ⇌ a stearoyl-[acp] + NAD(+)  (intracellular)

310. MNXR22324_i, EC 1.1.1.35
   H(+) + NADH(2-) + 3,22-dioxochol-4-en-24-oyl-CoA ⇌ NAD(+) + 22-hydroxy-3-oxochol-4-en-24-oyl-CoA  (intracellular)
   Genes: MetaCyc_GJ7G_621_MONOMER

311. MNXR62429_i, EC 1.1.1.35
   H(+) + NADH(2-) + acetoacetyl-CoA ⇌ (S)-3-hydroxybutanoyl-CoA(4-) + NAD(+)  (intracellular)
   Genes: MetaCyc_GJ7G_621_MONOMER

312. butanoate:NAD+ delta2-oxidoreductase (MNXR7241_i), EC 1.3.1.31
   H(+) + NADH(2-) + but-2-enoate ⇌ butyrate + NAD(+)  (intracellular)
   Genes: MetaCyc_GJ7G_2244_MONOMER

313. MNXR21331_i, EC 1.1.1.35
   H(+) + NADH(2-) + 4-hydroxybenzoyl-acetyl-CoA ⇌ 3-(4-hydroxyphenyl)-3-hydroxy-propionyl-CoA + NAD(+)  (intracellular)
   Genes: MetaCyc_GJ7G_621_MONOMER

314. MNXR62629_i, EC 1.1.1.35
   H(+) + NADH(2-) + 3-oxohexanoyl-CoA ⇌ (S)-3-hydroxyhexanoyl-CoA + NAD(+)  (intracellular)
   Genes: MetaCyc_GJ7G_621_MONOMER

315. MNXR62610_i, EC 1.1.1.35
   H(+) + NADH(2-) + 3-oxodecanoyl-CoA ⇌ (S)-3-hydroxydecanoyl-CoA + NAD(+)  (intracellular)
   Genes: MetaCyc_GJ7G_621_MONOMER

316. MNXR22345_i, EC 1.1.1.35
   H(+) + NADH(2-) + 3-[(3aS,4S,5R,7aS)-5-hydroxy-7a-methyl-1-oxo-octahydro-1H-inden-4-yl]-3-oxopropanoyl-CoA ⇌ NAD(+) + 3-[(3aS,4S,5R,7aS)-5-hydroxy-7a-methyl-1-oxo-octahydro-1H-inden-4-yl]-3-hydroxypropanoyl-CoA  (intracellular)
   Genes: MetaCyc_GJ7G_621_MONOMER

317. MNXR22344_i, EC 4.2.1.-
   H2O + (2E)-3-[(3aS,4S,5R,7aS)-5-hydroxy-7a-methyl-1-oxo-octahydro-1H-inden-4-yl]prop-2-enoyl-CoA ⇌ 3-[(3aS,4S,5R,7aS)-5-hydroxy-7a-methyl-1-oxo-octahydro-1H-inden-4-yl]-3-hydroxypropanoyl-CoA  (intracellular)

318. MNXR62675_i, EC 1.2.1.-
   H(+) + NADH(2-) + propanoyl-CoA ⇌ CoA + NAD(+) + propanal  (intracellular)

319. fluoroacetaldehyde:NAD+ oxidoreductase (MNXR8037_i), EC 1.2.1.69
   H2O + fluoroacetaldehyde + NAD(+) ⇌ 2 H(+) + NADH(2-) + fluoroacetate  (intracellular)

320. MNXR22349_i
   NADH(2-) + H2O ⇌ (6R)-6beta-hydroxy-1,4,5,6-tetrahydronicotinamide adenine dinucleotide  (intracellular)

321. MNXR22348_i
   NADH(2-) + H2O ⇌ (6S)-6beta-hydroxy-1,4,5,6-tetrahydronicotinamide adenine dinucleotide  (intracellular)

322. MNXR22320_i, EC 1.1.1.35
   H(+) + NADH(2-) + 3,24-dioxocholest-4-en-26-oyl-CoA ⇌ NAD(+) + 24-hydroxy-3-oxocholest-4-en-26-oyl-CoA  (intracellular)
   Genes: MetaCyc_GJ7G_621_MONOMER

323. Dihydrolipoamide:NAD+ oxidoreductase (MNXR55548_i), EC 1.8.1.4
   H(+) + NADH(2-) + lipoamide ⇌ (R)-dihydrolipoamide + NAD(+)  (intracellular)
   Genes: MetaCyc_GJ7G_1655_MONOMER

324. MNXR61473_i, EC 1.8.1.4
   H(+) + NADH(2-) + a [lipoyl-carrier protein] N6-lipoyl-L-lysine ⇌ a [lipoyl-carrier protein] N6-dihydrolipoyl-L-lysine + NAD(+)  (intracellular)
   Genes: MetaCyc_GJ7G_1655_MONOMER

325. MNXR22918_i, EC 1.8.1.4
   H(+) + NADH(2-) + an [apo BCAA dehydrogenase E2 protein] N6-lipoyl-L-lysine ⇌ an [apo BCAA dehydrogenase E2 protein] N6-dihydrolipoyl-L-lysine + NAD(+)  (intracellular)

326. MNXR22917_i, EC 1.8.1.4
   H(+) + NADH(2-) + a [2-oxoglutarate dehydrogenase E2 protein] N6-lipoyl-L-lysine ⇌ a [2-oxoglutarate dehydrogenase E2 protein] N6-dihydrolipoyl-L-lysine + NAD(+)  (intracellular)

327. RXN-13835
   acyl-[acyl-carrier protein] + a reduced flavodoxin + dioxygen ⇌ a 7-hydroxy-long-chain acyl-[acp]: + an oxidized flavodoxin + H2O  (intracellular)

328. RXN-13991
   a 7,8-dihydroxy-long-chain acyl-[acp]: + dioxygen + a reduced flavodoxin ⇌ 7-oxoheptanoyl-[acyl-carrier-protein]: + an n-alkanal + 2 H2O + an oxidized flavodoxin  (intracellular)

329. RXN-13834
   acyl-[acyl-carrier protein] + 2 a reduced flavodoxin + 3 dioxygen ⇌ a pimelyl-[acp] + an n-alkanal + 2 an oxidized flavodoxin + 3 H2O + H(+)  (intracellular)

330. RXN-13836
   a 7-hydroxy-long-chain acyl-[acp]: + a reduced flavodoxin + dioxygen ⇌ a 7,8-dihydroxy-long-chain acyl-[acp]: + an oxidized flavodoxin + H2O  (intracellular)

331. MNXR63875_i, EC 6.4.1.2
   a biotinylated [BCCP dimer] + malonyl-CoA ⇌ a carboxylated-biotinylated [BCCP dimer] + acetyl-CoA(4-)  (intracellular)
   Genes: MetaCyc_GJ7G_600_MONOMER or MetaCyc_GJ7G_601_MONOMER or MetaCyc_GJ7G_602_MONOMER

332. MNXR22346_i, EC 3.1.2.-
   H2O + 3-[(3aS,4S,5R,7aS)-5-hydroxy-7a-methyl-1-oxo-octahydro-1H-inden-4-yl]-3-oxopropanoyl-CoA ⇌ H(+) + 3-[(3aS,4S,5R,7aS)-5-hydroxy-7a-methyl-1-oxo-octahydro-1H-indene-4-carboxylate + acetyl-CoA(4-)  (intracellular)

333. S-adenosyl-L-methionine:fluoride adenosyltransferase (MNXR8095_i), EC 2.5.1.63
   5'-deoxy-5'-fluoroadenosine + L-methionine zwitterion ⇌ S-adenosyl-L-methionine + fluoride  (intracellular)